Tryptophan metabolism in Streptococcus mutans B
Subsystem of AGORA2 Streptococcus mutans B, a genome-scale metabolic model of Streptococcus mutans B, version 2.01. It holds 14 reactions and 14 genes.

1. 5-Hydroxy-L-Tryptophan Decarboxy-Lyase, EC 4.1.1.28
   5-hydroxy-L-tryptophan + proton → Carbon dioxide + Serotonin  (cytosol)
   Genes: WP_002277882.1 or SMU95_RS06195

2. 5-Hydroxykynurenamine Decarboxy-Lyase, EC 4.1.1.28
   5-hydroxykynurenine + proton → 5-Hydroxykynurenamine + Carbon dioxide  (cytosol)
   Genes: WP_002277882.1 or SMU95_RS06195

3. Acetyl Coenzyme A C-Acetyltransferase, EC 2.3.1.9
   2 Acetyl-CoA ⇌ Acetoacetyl-CoA + Coenzyme A  (cytosol)

4. anthranilate synthase, EC 4.1.3.27
   chorismate + L-glutamine → anthranilate + L-glutamate + proton + Pyruvate  (cytosol)
   Genes: 857110.3.1257_1.peg

5. anthranilate phosphoribosyltransferase, EC 2.4.2.18
   anthranilate + 5-Phospho-alpha-D-ribose 1-diphosphate → Diphosphate + N-(5-Phospho-D-ribosyl)anthranilate  (cytosol)
   Genes: 857110.3.1259_5.peg

6. phosphoribosylanthranilate isomerase, EC 5.3.1.24
   N-(5-Phospho-D-ribosyl)anthranilate ⇌ 1-(2-Carboxyphenylamino)-1-deoxy-D-ribulose 5-phosphate  (cytosol)
   Genes: 857110.3.1261_6.peg

7. indole-3-glycerol-phosphate synthase, EC 4.1.1.48
   1-(2-Carboxyphenylamino)-1-deoxy-D-ribulose 5-phosphate + proton → C-(3-Indolyl)-glycerol 3-phosphate + Carbon dioxide + Water  (cytosol)
   Genes: 857110.3.1260_9.peg

8. tryptophan synthase (indoleglycerol phosphate), EC 4.2.1.20
   C-(3-Indolyl)-glycerol 3-phosphate + L-serine → Glyceraldehyde 3-phosphate + Water + L-tryptophan  (cytosol)
   Genes: 857110.3.1262_11.peg or 857110.3.1263_10.peg

9. (1S,2R)-1-C-(indol-3-yl)glycerol 3-phosphate, EC 4.2.1.20
   C-(3-Indolyl)-glycerol 3-phosphate ⇌ Glyceraldehyde 3-phosphate + Indole  (cytosol)
   Genes: SMU95_RS03150 and SMU95_RS03145

10. tryptophan synthase (indole), EC 4.2.1.122, 4.2.1.20
   Indole + L-serine → Water + L-tryptophan  (cytosol)
   Genes: SMU95_RS03150 and SMU95_RS03145

11. L-Tryptophan Decarboxy-Lyase, EC 4.1.1.28
   proton + L-tryptophan → Carbon dioxide + Tryptamine  (cytosol)
   Genes: WP_002277882.1 or SMU95_RS06195

12. anthranilate synthase 2, EC 4.1.3.27
   chorismate + Ammonium → anthranilate + Water + proton + Pyruvate  (cytosol)
   Genes: SMU95_RS03170 and SMU95_RS03175

13. 5-(2-Formylethyl)-4,6-dihydroxypicolinate: NADP+ Oxidoreductase
   5-(beta-Formylethyl)-4,6-dihydroxypicolinate + Water + Nicotinamide adenine dinucleotide phosphate ⇌ 5-(beta-Carboxyethyl)-4,6-dihydroxypicolinate + 2 proton + Nicotinamide adenine dinucleotide phosphate - reduced  (cytosol)
   Genes: WP_002305228.1 or SMU95_RS07395

14. 5-(2-Formylethyl)-4,6-dihydroxypicolinate: NAD+ Oxidoreductase
   5-(beta-Formylethyl)-4,6-dihydroxypicolinate + Water + Nicotinamide adenine dinucleotide ⇌ 5-(beta-Carboxyethyl)-4,6-dihydroxypicolinate + 2 proton + Nicotinamide adenine dinucleotide - reduced  (cytosol)
   Genes: WP_002305228.1 or SMU95_RS07395

Genes: WP_002277882.1, SMU95_RS06195, 857110.3.1259_5.peg, 857110.3.1257_1.peg, SMU95_RS03170, SMU95_RS03175, WP_002305228.1, SMU95_RS07395, 857110.3.1260_9.peg, 857110.3.1261_6.peg, 857110.3.1262_11.peg, 857110.3.1263_10.peg, SMU95_RS03150, SMU95_RS03145